Amino sugar and nucleotide sugar metabolism in Rickettsia heilongjiangensis (strain ATCC VR-1524 / 054)
Subsystem of Path2Models BMID000000141438, a genome-scale metabolic model of Rickettsia heilongjiangensis (strain ATCC VR-1524 / 054). It holds 13 reactions and 14 genes.
The model assigns no subsystems; reactions are grouped by the KEGG pathway of their KEGG reaction, so a group may be only a fragment of its pathway. Arrows are two-way because the pipeline did not curate directions.

reaction | equation | compartment | EC | gene rule | PMID
MNXR55977_i: UDP-N-acetyl-D-glucosamine 2-epimerase | H2O + UDP-N-acetyl-alpha-D-glucosamine(2-) <=> H(+) + UDP + N-acetyl-alpha-D-mannosamine | intracellular | 3.2.1.-, 3.2.1.183, 5.1.3.14 | Rh054_02640 or MetaCyc_GI4V_475_MONOMER | -
MNXR55976_i: UDP-N-acetyl-D-glucosamine 2-epimerase | UDP-N-acetyl-alpha-D-glucosamine(2-) <=> UDP-N-acetyl-alpha-D-mannosamine | intracellular | 5.1.3.14 | Rh054_02640 or MetaCyc_GI4V_475_MONOMER | -
MNXR55980_i: Phosphoenolpyruvate:UDP-N-acetyl-D-glucosamine 1-carboxyvinyl-transferase | UDP-N-acetyl-alpha-D-glucosamine(2-) + phosphoenolpyruvate <=> UDP-N-acetyl-3-O-(1-carboxylatovinyl)-alpha-D-glucosamine + phosphate | intracellular | 2.5.1.7 | Rh054_04880 or MetaCyc_GI4V_877_MONOMER | -
MNXR56251_i: UDP-N-acetylmuramate:NADP+ oxidoreductase | H(+) + NADH(2-) + UDP-N-acetyl-3-O-(1-carboxylatovinyl)-alpha-D-glucosamine <=> UDP-N-acetyl-alpha-D-muramate + NAD(+) | intracellular | 1.1.1.158 | Rh054_01900 | -
MNXR24865_i: UDP-glucose:NAD+ 6-oxidoreductase | H2O + UDP-D-glucose(2-) + 2 NAD(+) <=> 3 H(+) + 2 NADH(2-) + UDP-alpha-D-glucuronate(3-) | intracellular | 1.1.1.22 | Rh054_06610 or MetaCyc_GI4V_1180_MONOMER | -
MNXR55988_i: UDP-N-acetylmuramate:NADP+ oxidoreductase | H(+) + UDP-N-acetyl-3-O-(1-carboxylatovinyl)-alpha-D-glucosamine + NADPH <=> NADP(+) + UDP-N-acetyl-alpha-D-muramate | intracellular | 1.1.1.158 | Rh054_01900 or MetaCyc_GI4V_351_MONOMER | -
MNXR56013_i: UDP-glucose:alpha-D-galactose-1-phosphate uridylyltransferase | alpha-D-galactose 1-phosphate(2-) + UDP-D-glucose(2-) <=> alpha-D-glucose 1-phosphate(2-) + UDP-alpha-D-galactose | intracellular | 2.7.7.12 | - | -
MNXR55998_i: UDP-glucose 4-epimerase | UDP-D-glucose(2-) <=> UDP-alpha-D-galactose | intracellular | 5.1.3.2 | MetaCyc_GI4V_474_MONOMER | -
MNXR35641_i: D-mannose-6-phosphate aldose-ketose-isomerase | beta-D-fructofuranose 6-phosphate(2-) <=> D-mannopyranose 6-phosphate(2-) | intracellular | 5.3.1.8 | - | -
MNXR4351_i: D-mannose 6-phosphate 1,6-phosphomutase | alpha-D-mannose 1-phosphate(2-) <=> D-mannopyranose 6-phosphate(2-) | intracellular | 5.4.2.8 | Rh054_03700 or MetaCyc_GI4V_670_MONOMER | -
MNXR5200_i: UTP:N-acetyl-alpha-D-glucosamine-1-phosphate uridylyltransferase | H(+) + diphosphate(3-) + UDP-N-acetyl-alpha-D-glucosamine(2-) <=> H(+) + UTP (3-) + N-acetyl-alpha-D-glucosamine 1-phosphate(2-) | intracellular | 2.7.7.23 | Rh054_04025 or MetaCyc_GI4V_725_MONOMER | -
MNXR55693_i: GDP:D-mannose-1-phosphate guanylyltransferase | H(+) + GDP-alpha-D-mannose + phosphate <=> H(+) + GDP(2-) + alpha-D-mannose 1-phosphate(2-) | intracellular | 2.7.7.22 | MetaCyc_GI4V_1036_MONOMER | -
MNXR3412_i: GTP:alpha-D-mannose-1-phosphate guanylyltransferase | H(+) + GTP + alpha-D-mannose 1-phosphate(2-) <=> diphosphate(3-) + GDP-alpha-D-mannose | intracellular | 2.7.7.13 | MetaCyc_GI4V_1036_MONOMER | -

Genes: Rh054_06610, MetaCyc_GI4V_1180_MONOMER, Rh054_04025, MetaCyc_GI4V_725_MONOMER, Rh054_02640, MetaCyc_GI4V_475_MONOMER, Rh054_03700, MetaCyc_GI4V_670_MONOMER, Rh054_04880, MetaCyc_GI4V_877_MONOMER, Rh054_01900, MetaCyc_GI4V_351_MONOMER, MetaCyc_GI4V_474_MONOMER, MetaCyc_GI4V_1036_MONOMER